Fischerella-sp-NIES-3754 (paromita98/RECONSTRUCTION-OF-GENOME-SCALE-METABOLIC-MODEL): Rubisco shunt
Organism: an organism or community that the file does not name
28 reactions and 10 genes.

- 2-Phospho-D-glycerate <-> H2O + Phosphoenolpyruvate in the cytosol. 2-phospho-D-glycerate hydro-lyase (phosphoenolpyruvate-forming) (EC 4.2.1.11), encoded by NZ_AP017305_1_2260896_2262164. KEGG R00658; MetaNetX MNXR97932.
- H+ + ADP + Phosphoenolpyruvate -> Pyruvate + ATP in the cytosol. ATP:pyruvate 2-O-phosphotransferase (EC 2.7.1.40), encoded by NZ_AP017305_1_3934811_3933078. KEGG R00200; MetaNetX MNXR103371.
- H+ + Phosphoenolpyruvate + GDP -> Pyruvate + GTP in the cytosol. GTP:pyruvate 2-O-phosphotransferase (EC 2.7.1.40), encoded by NZ_AP017305_1_3934811_3933078. KEGG R00430; MetaNetX MNXR100460.
- H+ + Phosphoenolpyruvate + CDP -> Pyruvate + CTP in the cytosol. CTP:pyruvate 2-O-phosphotransferase (EC 2.7.1.40), encoded by NZ_AP017305_1_3934811_3933078. KEGG R00572; MetaNetX MNXR103373.
- H+ + UDP + Phosphoenolpyruvate -> Pyruvate + UTP in the cytosol. UTP:pyruvate 2-O-phosphotransferase (EC 2.7.1.40), encoded by NZ_AP017305_1_3934811_3933078. KEGG R00659; MetaNetX MNXR103372.
- H+ + Phosphoenolpyruvate + IDP -> Pyruvate + ITP in the cytosol. ITP:pyruvate 2-O-phosphotransferase (EC 2.7.1.40), encoded by NZ_AP017305_1_3934811_3933078. KEGG R00724; MetaNetX MNXR103374.
- H+ + Phosphoenolpyruvate + dADP -> Pyruvate + dATP in the cytosol. dATP:pyruvate 2-O-phosphotransferase (EC 2.7.1.40), encoded by NZ_AP017305_1_3934811_3933078. KEGG R01138; MetaNetX MNXR97145.
- H+ + Phosphoenolpyruvate + dGDP -> Pyruvate + dGTP in the cytosol. dGTP:pyruvate 2-O-phosphotransferase (EC 2.7.1.40), encoded by NZ_AP017305_1_3934811_3933078. KEGG R01858; MetaNetX MNXR95613.
- H+ + Phosphoenolpyruvate + NDP -> Pyruvate + NTP in the cytosol. NTP:pyruvate O2-phosphotransferase (EC 2.7.1.40), encoded by NZ_AP017305_1_3934811_3933078. KEGG R02320; MetaNetX MNXR107441.
- 2-Phospho-D-glycerate <-> 3-Phosphoglycerate in the cytosol. 2-Phospho-D-glycerate 2,3-phosphomutase (EC 5.4.2.12), encoded by NZ_AP017305_1_5186995_5185463. KEGG R01518; MetaNetX MNXR102547.
- 3-Phospho-D-erythronate <-> H2O + Phosphoenol-4-deoxy-3-tetrulosonate in the cytosol. 3-Phospho-D-erythronate hydro-lyase (EC 4.2.1.11), encoded by NZ_AP017305_1_2260896_2262164. KEGG R04206; MetaNetX MNXR108733.
- L-ribulose-5-phosphate <-> L-Xylulose 5-phosphate in the cytosol. Ribulose Phosphate 3 Epimerase (EC 5.1.3.1), encoded by NZ_AP017305_1_4680844_4680158.
- H2O + CO2 + D-Ribulose 1,5-bisphosphate -> 2 H+ + 2 3-Phosphoglycerate in the cytosol. 3-phospho-D-glycerate carboxy-lyase (dimerizing; D-ribulose-1,5-bisphosphate-forming) (EC 4.1.1.39), encoded by NZ_AP017305_1_4758621_4760027. KEGG R00024; MetaNetX MNXR103435.
- ribose-5-phosphate <-> D-Ribulose5-phosphate in the cytosol. D-ribose-5-phosphate aldose-ketose-isomerase (EC 5.3.1.6), no gene assigned. MetaNetX MNXR106809.
- ATP + D-Ribulose5-phosphate -> H+ + D-Ribulose 1,5-bisphosphate + ADP in the cytosol. ATP:D-ribulose-5-phosphate 1-phosphotransferase (EC 2.7.1.19), encoded by NZ_AP017305_1_5219201_5220202. KEGG R01523; MetaNetX MNXR103217.
- O2 + D-Ribulose 1,5-bisphosphate -> 2 H+ + 3-Phosphoglycerate + 2-Phosphoglycolate in the cytosol. D-Ribulose 1,5-bisphosphate oxygenase (EC 4.1.1.39), encoded by NZ_AP017305_1_4758621_4760027. KEGG R03140; MetaNetX MNXR103428.
- D-Ribulose5-phosphate <-> D-Xylulose5-phosphate in the cytosol. D-Ribulose-5-phosphate 3-epimerase (EC 5.1.3.1), encoded by NZ_AP017305_1_4680844_4680158. KEGG R01529; MetaNetX MNXR104083.
- D-fructose-6-phosphate + Glyceraldehyde3-phosphate <-> D-Xylulose5-phosphate + D-Erythrose4-phosphate in the cytosol. D-Fructose 6-phosphate:D-glyceraldehyde-3-phosphate glycolaldehyde transferase (EC 2.2.1.1), encoded by NZ_AP017305_1_523197_525191. KEGG R01067; MetaNetX MNXR106812.
- Glyceraldehyde3-phosphate + Sedoheptulose7-phosphate <-> ribose-5-phosphate + D-Xylulose5-phosphate in the cytosol. Sedoheptulose-7-phosphate:D-glyceraldehyde-3-phosphate glycolaldehyde transferase (EC 2.2.1.1), encoded by NZ_AP017305_1_523197_525191. MetaNetX MNXR107105.
- ribose-5-phosphate + Aminofructose 6-phosphate <-> Sedoheptulose7-phosphate + Iminoerythrose 4-phosphate in the cytosol. sedoheptulose-7-phosphate:D-glyceraldehyde-3-phosphate glycolaldehydetransferase (EC 2.2.1.1), encoded by NZ_AP017305_1_523197_525191. MetaNetX MNXR110376.
- Glyceraldehyde3-phosphate + Sedoheptulose7-phosphate <-> D-fructose-6-phosphate + D-Erythrose4-phosphate in the cytosol. sedoheptulose-7-phosphate:D-glyceraldehyde-3-phosphate glyceronetransferase (EC 2.2.1.2), encoded by NZ_AP017305_1_1194794_1193727 or NZ_AP017305_1_2257510_2256521 or NZ_AP017305_1_2371182_2370208. KEGG R08575; MetaNetX MNXR112107.
- Glyceraldehyde3-phosphate + 6-O-phosphonato-beta-D-fructofuranose <-> D-Xylulose5-phosphate + D-Erythrose4-phosphate in the cytosol. beta-D-Fructose 6-phosphate:D-glyceraldehyde-3-phosphate glycolaldehyde transferase (EC 2.2.1.1), encoded by NZ_AP017305_1_523197_525191.
- TPP + D-Xylulose5-phosphate <-> Glyceraldehyde3-phosphate + 2-(1,2-Dihydroxyethyl)-TPP in the cytosol. D-xylulose-5-phosphate:thiamin diphosphate glycolaldehydetransferase (EC 2.2.1.1), encoded by NZ_AP017305_1_523197_525191. KEGG R06861; MetaNetX MNXR110598.
- Glyceraldehyde3-phosphate + Sedoheptulose7-phosphate <-> D-Xylulose5-phosphate + alpha-D-Ribose 5-phosphate in the cytosol. Sedoheptulose-7-phosphate:D-glyceraldehyde-3-phosphate glycolaldehyde transferase (EC 2.2.1.1), encoded by NZ_AP017305_1_523197_525191.
- alpha-D-Ribose 5-phosphate <-> D-Ribulose5-phosphate in the cytosol. D-ribose-5-phosphate aldose-ketose-isomerase (EC 5.3.1.6), no gene assigned.
- Aminofructose 6-phosphate + alpha-D-Ribose 5-phosphate <-> Sedoheptulose7-phosphate + Iminoerythrose 4-phosphate in the cytosol. sedoheptulose-7-phosphate:D-glyceraldehyde-3-phosphate glycolaldehydetransferase (EC 2.2.1.1), encoded by NZ_AP017305_1_523197_525191.
- TPP + Sedoheptulose7-phosphate <-> ribose-5-phosphate + 2-(1,2-Dihydroxyethyl)-TPP in the cytosol. D-Sedoheptulose-7-phosphate:thiamin diphosphate glycolaldehydetransferase (EC 2.2.1.1), encoded by NZ_AP017305_1_523197_525191. MetaNetX MNXR110600.
- TPP + Sedoheptulose7-phosphate <-> 2-(1,2-Dihydroxyethyl)-TPP + alpha-D-Ribose 5-phosphate in the cytosol. D-Sedoheptulose-7-phosphate:thiamin diphosphate glycolaldehydetransferase (EC 2.2.1.1), encoded by NZ_AP017305_1_523197_525191.